Threonine and Lysine Metabolism in Actinomyces massiliensis 4401292
Subsystem of EMBL GEMs Actinomyces massiliensis 4401292, a genome-scale metabolic model of Actinomyces massiliensis 4401292. It holds 12 reactions and 14 genes.
The model file names no subsystems; reactions are grouped by the subsystem or pathway that their identifiers have in BiGG, VMH, KEGG or MetaCyc, so a group may be only a fragment of its pathway.

- L-Aspartate + ATP ⇌ 4-Phospho-L-aspartate + ADP in the cytosol. Aspartate kinase (EC 2.7.2.4), encoded by WP_017194019.1.
- L-Aspartate 4-semialdehyde + NADP+ + Phosphate ⇌ 4-Phospho-L-aspartate + H+ + NADPH in the cytosol. Aspartate-semialdehyde dehydrogenase (EC 1.2.1.11), encoded by WP_017194018.1.
- L-Homoserine + NADP+ ⇌ L-Aspartate 4-semialdehyde + H+ + NADPH in the cytosol. Homoserine dehydrogenase (NADPH) (EC 1.1.1.3), encoded by WP_008734124.1.
- L-Aspartate 4-semialdehyde + Pyruvate → 2,3-Dihydrodipicolinate + H+ + 2 H2O in the cytosol. Dihydrodipicolinate synthase, encoded by WP_008731557.1 or WP_017195496.1.
- 2,3-Dihydrodipicolinate + H+ + NADPH → NADP+ + 2,3,4,5-Tetrahydrodipicolinate in the cytosol. Dihydrodipicolinate reductase (NADPH) (EC 1.3.1.26), encoded by WP_017195019.1.
- H2O + Succinyl-CoA + 2,3,4,5-Tetrahydrodipicolinate → CoA + N-Succinyl-2-L-amino-6-oxoheptanedioate in the cytosol. Tetrahydrodipicolinate succinylase (EC 2.3.1.117), encoded by WP_017195639.1 or WP_017195692.1.
- 2-Oxoglutarate + N-Succinyl-LL-2,6-diaminoheptanedioate ⇌ L-Glutamate + N-Succinyl-2-L-amino-6-oxoheptanedioate in the cytosol. Succinyldiaminopimelate transaminase (EC 2.6.1.17), encoded by WP_050980403.1.
- ATP + L-Homoserine → ADP + H+ + O-Phospho-L-homoserine in the cytosol. Homoserine kinase (EC 2.7.1.39), encoded by WP_029574339.1.
- H2O + O-Phospho-L-homoserine → Phosphate + L-Threonine in the cytosol. Threonine synthase (EC 4.2.3.1), encoded by WP_017194216.1.
- H2O + N-Succinyl-LL-2,6-diaminoheptanedioate → LL-2,6-Diaminoheptanedioate + Succinate in the cytosol. Succinyl-diaminopimelate desuccinylase (EC 3.5.1.18), encoded by WP_008729592.1.
- LL-2,6-Diaminoheptanedioate ⇌ Meso-2,6-Diaminoheptanedioate in the cytosol. Diaminopimelate epimerase (EC 5.1.1.7), encoded by WP_029574278.1.
- Meso-2,6-Diaminoheptanedioate + H+ → CO2 + L-Lysine in the cytosol. Diaminopimelate decarboxylase (EC 4.1.1.20), encoded by WP_017195794.1.